Sphingolipid metabolism in Thermoplasma volcanium (strain ATCC 51530 / DSM 4299 / JCM 9571 / NBRC 15438 / GSS1)
Subsystem of Path2Models BMID000000141411, a genome-scale metabolic model of Thermoplasma volcanium (strain ATCC 51530 / DSM 4299 / JCM 9571 / NBRC 15438 / GSS1). It holds 2 reactions and 1 gene.
The model assigns no subsystems; reactions are grouped by the KEGG pathway of their KEGG reaction, so a group may be only a fragment of its pathway. Arrows are two-way because the pipeline did not curate directions.

- H(+) + UDP + lactosyl-N-acylsphingosine <=> beta-D-glucosyl-(1<->1)-ceramide + UDP-alpha-D-galactose in the intracellular. UDP-galactose:beta-D-glucosyl-(1<->1)-ceramide beta-1,4-galactosyltransferase (EC 2.4.1.274, 2.4.1.275), encoded by bgaS. KEGG R03354, R06276.
- H2O + lactosyl-N-acylsphingosine <=> beta-D-glucosyl-(1<->1)-ceramide + D-galactopyranose in the intracellular. R06099 (EC 3.2.1.23), encoded by bgaS. KEGG R03355, R06099.